One subsystem of GCF_964246095.1 (pascalaldo/bigg_models_data), a genome-scale metabolic model of an organism or community that the file does not name: 41 reactions and 26 genes.
The model file names no subsystems; reactions are grouped by the subsystem or pathway that their identifiers have in BiGG, VMH, KEGG or MetaCyc, so a group may be only a fragment of its pathway.

1. Arsenate reductase, EC 1.20.4.1
   Arsenate + 2 Reduced glutathione + 2 H+ -> Arsenite + Oxidized glutathione + H2O  (cytosol)
   Genes: CLOINNGCF_964246095_18715

2. Calcium / sodium antiporter (1:1)
   Calcium [cytosol] + Sodium [periplasm] <-> Calcium [periplasm] + Sodium [cytosol]
   Genes: CLOINNGCF_964246095_18450

3. Cadmium (+2) transport in via permease (no H+)
   Cadmium [periplasm] -> Cadmium [cytosol]
   Genes: CLOINNGCF_964246095_13120

4. Chloride transport out via proton antiport (2:1) (periplasm)
   2 Chloride [cytosol] + H+ [periplasm] -> 2 Chloride [periplasm] + H+ [cytosol]
   Genes: CLOINNGCF_964246095_18485

5. Cyanide sulfurtransferase (periplasmic), EC 2.8.1.1
   Hydrogen cyanide + Thiosulfate -> H+ + Sulfite + Thiocyanate  (periplasm)
   Genes: CLOINNGCF_964246095_13015

6. Enterobactin hydrolase
   Enterochelin [periplasm] + H2O [cytosol] -> 2-3-dihydroxybenzoylserine trimer [periplasm]

7. Iron (II) transport via ABC system (periplasm)
   ATP [cytosol] + Fe2+ [periplasm] + H2O [cytosol] -> ADP [cytosol] + Fe2+ [cytosol] + H+ [cytosol] + Phosphate [cytosol]
   Genes: CLOINNGCF_964246095_02860 or CLOINNGCF_964246095_07055

8. Ferroxidase, EC 1.16.3.1
   4 Fe2+ + 4 H+ + O2 -> 4 Iron (Fe3+) + 2 H2O  (cytosol)

9. Iron (+2) transport in via permease (no H+)
   Fe2+ [periplasm] -> Fe2+ [cytosol]
   Genes: CLOINNGCF_964246095_13120

10. Ferric-dicitrate reductase via nadph
   2 Fe(III)dicitrate + NADPH -> 4 Citrate + 2 Fe2+ + H+ + NADP+  (cytosol)

11. Iron transport from ferric-dicitrate via ABC system (periplasm)
   ATP [cytosol] + Fe(III)dicitrate [periplasm] + H2O [cytosol] -> ADP [cytosol] + 2 Citrate [cytosol] + Iron (Fe3+) [cytosol] + H+ [cytosol] + Phosphate [cytosol]
   Genes: CLOINNGCF_964246095_12180 or CLOINNGCF_964246095_19925

12. Fe-enterobactin transport via ABC system (periplasm), EC 3.6.3.34
   ATP [cytosol] + Fe-enterobactin [periplasm] + H2O [cytosol] -> ADP [cytosol] + Fe-enterobactin [cytosol] + H+ [cytosol] + Phosphate [cytosol]

13. Fe-enterobactin reduction via nadph
   2 Fe-enterobactin + NADPH -> 2 Enterochelin + 2 Fe2+ + H+ + NADP+  (cytosol)

14. Ferroxidase, EC 1.16.3.1
   4 Fe2+ + 4 H+ + O2 -> 4 Iron (Fe3+) + 2 H2O  (periplasm)

15. Iron (III) transport via ABC system (periplasm to cytoplasm), EC 3.6.3.30
   ATP [cytosol] + Iron (Fe3+) [periplasm] + H2O [cytosol] -> ADP [cytosol] + Iron (Fe3+) [cytosol] + H+ [cytosol] + Phosphate [cytosol]
   Genes: CLOINNGCF_964246095_09995

16. Magnesium (Mg+2) ABC transporter (ubtake, periplasm), EC 3.6.3.2
   ATP [cytosol] + H2O [cytosol] + Magnesium [periplasm] -> ADP [cytosol] + H+ [cytosol] + Magnesium [cytosol] + Phosphate [cytosol]
   Genes: CLOINNGCF_964246095_10440

17. Manganese transport in via permease (no H+)
   Manganese [periplasm] -> Manganese [cytosol]
   Genes: CLOINNGCF_964246095_13120

18. Manganese Mn2 transport via ABC system periplasm, EC 3.6.3.35
   ATP [cytosol] + H2O [cytosol] + Manganese [periplasm] -> ADP [cytosol] + H+ [cytosol] + Manganese [cytosol] + Phosphate [cytosol]
   Genes: CLOINNGCF_964246095_04550

19. Ammonia reversible transport (periplasm)
   Ammonium [periplasm] <-> Ammonium [cytosol]
   Genes: none (spontaneous)

20. Nickel transport via ABC system (uptake, periplasm), EC 3.6.3.24
   ATP [cytosol] + H2O [cytosol] + Nickel [periplasm] -> ADP [cytosol] + H+ [cytosol] + Nickel [cytosol] + Phosphate [cytosol]
   Genes: CLOINNGCF_964246095_00230 or CLOINNGCF_964246095_19925 or (CLOINNGCF_964246095_00230 and CLOINNGCF_964246095_13715)

21. O2 transport via diffusion (periplasm)
   O2 [periplasm] <-> O2 [cytosol]
   Genes: none (spontaneous)

22. Phosphate transport via ABC system (uptake, periplasm), EC 3.6.3.27
   ATP [cytosol] + H2O [cytosol] + Phosphate [periplasm] -> ADP [cytosol] + H+ [cytosol] + 2 Phosphate [cytosol]
   Genes: CLOINNGCF_964246095_18910

23. Selenatenate transport via ABC system (periplasm)
   ATP [cytosol] + H2O [cytosol] + Selenate [periplasm] -> ADP [cytosol] + H+ [cytosol] + Phosphate [cytosol] + Selenate [cytosol]
   Genes: CLOINNGCF_964246095_03705 or CLOINNGCF_964246095_17055 or CLOINNGCF_964246095_17105

24. Selenate reductase
   Menaquinol 8 + Selenate -> H2O + Menaquinone 8 + Selenite  (cytosol)
   Genes: CLOINNGCF_964246095_12165

25. Selenate transport via proton symport (periplasm)
   2 H+ [periplasm] + Selenate [periplasm] -> 2 H+ [cytosol] + Selenate [cytosol]
   Genes: CLOINNGCF_964246095_17055

26. Selenite ABC transporter (periplasm)
   ATP [cytosol] + H2O [cytosol] + Selenite [periplasm] -> ADP [cytosol] + H+ [cytosol] + Phosphate [cytosol] + Selenite [cytosol]
   Genes: CLOINNGCF_964246095_17055

27. Selenite transport via proton symport (periplasm)
   H+ [periplasm] + Selenite [periplasm] -> H+ [cytosol] + Selenite [cytosol]
   Genes: CLOINNGCF_964246095_17055

28. Sulfate transport via ABC system (periplasm), EC 3.6.3.25
   ATP [cytosol] + H2O [cytosol] + Sulfate [periplasm] -> ADP [cytosol] + H+ [cytosol] + Phosphate [cytosol] + Sulfate [cytosol]
   Genes: CLOINNGCF_964246095_05240 or CLOINNGCF_964246095_09995 or CLOINNGCF_964246095_11340 or CLOINNGCF_964246095_17055 or CLOINNGCF_964246095_17105

29. Thiosulfate transport via ABC system (periplasm), EC 3.6.3.25
   ATP [cytosol] + H2O [cytosol] + Thiosulfate [periplasm] -> ADP [cytosol] + H+ [cytosol] + Phosphate [cytosol] + Thiosulfate [cytosol]
   Genes: CLOINNGCF_964246095_05240 or CLOINNGCF_964246095_11340 or CLOINNGCF_964246095_17055 or CLOINNGCF_964246095_17105

30. Cobalt (Co+2) ABC transporter (periplasm)
   ATP [cytosol] + Co2+ [cytosol] + H2O [cytosol] -> ADP [cytosol] + Co2+ [periplasm] + H+ [cytosol] + Phosphate [cytosol]
   Genes: CLOINNGCF_964246095_19925

31. Cobalt transport in via permease (no H+)
   Co2+ [periplasm] -> Co2+ [cytosol]
   Genes: CLOINNGCF_964246095_13120

32. Cobalt II transport via ABC system periplasm I
   ATP [cytosol] + Co2+ [periplasm] + H2O [cytosol] -> ADP [cytosol] + Co2+ [cytosol] + H+ [cytosol] + Phosphate [cytosol]
   Genes: CLOINNGCF_964246095_19925

33. Copper (Cu+2) ABC transporter (periplasm), EC 3.6.3.4
   ATP [cytosol] + Copper [cytosol] + H2O [cytosol] -> ADP [cytosol] + Copper [periplasm] + H+ [cytosol] + Phosphate [cytosol]

34. Copper transport in via permease (no H+)
   Copper [periplasm] -> Copper [cytosol]
   Genes: CLOINNGCF_964246095_13120

35. Potassium ABC transporter (periplasm), EC 3.6.3.10, 3.6.3.12
   ATP [cytosol] + H2O [cytosol] + Potassium [periplasm] -> ADP [cytosol] + H+ [cytosol] + Potassium [cytosol] + Phosphate [cytosol]
   Genes: CLOINNGCF_964246095_10735 or CLOINNGCF_964246095_10785 or (CLOINNGCF_964246095_10785 and CLOINNGCF_964246095_10790)

36. Potassium transport out via proton antiport (periplasm)
   H+ [periplasm] + Potassium [cytosol] -> H+ [cytosol] + Potassium [periplasm]

37. Zinc (Zn+2) ABC transporter, efflux (periplasm), EC 3.6.3.5
   ATP [cytosol] + H2O [cytosol] + Zinc [cytosol] -> ADP [cytosol] + H+ [cytosol] + Phosphate [cytosol] + Zinc [periplasm]
   Genes: CLOINNGCF_964246095_14185

38. Zinc transport in via permease (no H+)
   Zinc [periplasm] -> Zinc [cytosol]
   Genes: CLOINNGCF_964246095_13120

39. Zinc (Zn+2) transport via ABC system (periplasm), EC 3.6.3.5
   ATP [cytosol] + H2O [cytosol] + Zinc [periplasm] -> ADP [cytosol] + H+ [cytosol] + Phosphate [cytosol] + Zinc [cytosol]
   Genes: CLOINNGCF_964246095_00230 or CLOINNGCF_964246095_04550 or CLOINNGCF_964246095_13255

Boundary reactions, periplasm, leaves the system: 2-3-dihydroxybenzoylserine trimer.

Boundary reactions, extracellular space, both ways: Selenite.

Genes: CLOINNGCF_964246095_18715, CLOINNGCF_964246095_18450, CLOINNGCF_964246095_13120, CLOINNGCF_964246095_18485, CLOINNGCF_964246095_19925, CLOINNGCF_964246095_13015, CLOINNGCF_964246095_02860, CLOINNGCF_964246095_07055, CLOINNGCF_964246095_12180, CLOINNGCF_964246095_09995, CLOINNGCF_964246095_10735, CLOINNGCF_964246095_10785, CLOINNGCF_964246095_10790, CLOINNGCF_964246095_10440, CLOINNGCF_964246095_04550, CLOINNGCF_964246095_00230, CLOINNGCF_964246095_13715, CLOINNGCF_964246095_18910, CLOINNGCF_964246095_12165, CLOINNGCF_964246095_03705, CLOINNGCF_964246095_17055, CLOINNGCF_964246095_17105, CLOINNGCF_964246095_05240, CLOINNGCF_964246095_11340, CLOINNGCF_964246095_14185, CLOINNGCF_964246095_13255

Subsystem: Inorganic Ion Transport and Metabolism